One subsystem of GCA_002925905.1 (dienerlab/2026_strain_course), a genome-scale metabolic model of an organism or community that the file does not name: 15 reactions and 7 genes.

1. Adenosine:phosphate alpha-D-ribosyltransferase, EC 2.4.2.1
   Phosphate + Adenosine ⇌ Adenine + Ribose 1-phosphate  (cytosol)
   Genes: PRDB01000001_1_933 or PRDB01000005_1_138 or PRDB01000009_1_8

2. AMP:diphosphate phospho-D-ribosyltransferase, EC 2.4.2.7
   Adenine + PRPP → PPi + H+ + AMP  (cytosol)
   Genes: PRDB01000001_1_1097 or PRDB01000001_1_1211 or PRDB01000010_1_148

3. Deoxyadenosine:orthophosphate ribosyltransferase, EC 2.4.2.1
   Phosphate + Deoxyadenosine ⇌ Adenine + deoxyribose-1-phosphate  (cytosol)
   Genes: PRDB01000001_1_933 or PRDB01000005_1_138 or PRDB01000009_1_8

4. Deoxyguanosine:orthophosphate ribosyltransferase, EC 2.4.2.2, 2.4.2.4
   Phosphate + Deoxyguanosine ⇌ Guanine + deoxyribose-1-phosphate  (cytosol)
   Genes: PRDB01000001_1_931 or PRDB01000001_1_933 or PRDB01000005_1_138 or PRDB01000009_1_8

5. GMP:diphosphate 5-phospho-alpha-D-ribosyltransferase, EC 2.4.2.7
   PRPP + Guanine → PPi + H+ + GMP  (cytosol)
   Genes: PRDB01000001_1_1097 or PRDB01000001_1_1211 or PRDB01000010_1_148

6. guanosine:phosphate alpha-D-ribosyltransferase, EC 2.4.2.1
   Phosphate + Guanosine ⇌ Ribose 1-phosphate + Guanine  (cytosol)
   Genes: PRDB01000001_1_933 or PRDB01000005_1_138 or PRDB01000009_1_8

7. inosine:phosphate alpha-D-ribosyltransferase, EC 2.4.2.1
   Phosphate + Inosine ⇌ Ribose 1-phosphate + HYXN  (cytosol)
   Genes: PRDB01000001_1_933 or PRDB01000005_1_138 or PRDB01000009_1_8

8. Deoxyinosine:orthophosphate ribosyltransferase, EC 2.4.2.2, 2.4.2.4
   Phosphate + Deoxyinosine ⇌ HYXN + deoxyribose-1-phosphate  (cytosol)
   Genes: PRDB01000001_1_931 or PRDB01000001_1_933 or PRDB01000005_1_138 or PRDB01000009_1_8

9. deoxyuridine:orthophosphate 2-deoxy-D-ribosyltransferase, EC 2.4.2.2, 2.4.2.4
   Phosphate + Deoxyuridine ⇌ Uracil + deoxyribose-1-phosphate  (cytosol)
   Genes: PRDB01000001_1_931 or PRDB01000001_1_933 or PRDB01000005_1_138 or PRDB01000009_1_8

10. purine-nucleoside:phosphate ribosyltransferase, EC 2.4.2.1
   Phosphate + Nebularine ⇌ Ribose 1-phosphate + Purine  (cytosol)
   Genes: PRDB01000001_1_933 or PRDB01000005_1_138 or PRDB01000009_1_8

11. N-Ribosylnicotinamide:orthophosphate ribosyltransferase, EC 2.4.2.1
   Phosphate + N-Ribosylnicotinamide → H+ + Ribose 1-phosphate + Nicotinamide  (cytosol)
   Genes: PRDB01000001_1_933 or PRDB01000005_1_138 or PRDB01000009_1_8

12. Nicotinate D-ribonucleoside:orthophosphate ribosyltransferase, EC 2.4.2.1
   Phosphate + Nicotinate D-ribonucleoside → H+ + Ribose 1-phosphate + Niacin  (cytosol)
   Genes: PRDB01000001_1_933 or PRDB01000005_1_138 or PRDB01000009_1_8

13. Xanthosine:orthophosphate ribosyltransferase, EC 2.4.2.1
   Phosphate + Xanthosine → Ribose 1-phosphate + XAN  (cytosol)
   Genes: PRDB01000001_1_933 or PRDB01000005_1_138 or PRDB01000009_1_8

14. 1-(5'-Phosphoribosyl)-5-amino-4-imidazolecarboxamide:pyrophosphate phosphoribosyltransferase, EC 2.4.2.7
   PRPP + 5-Amino-4-imidazolecarboxyamide → PPi + H+ + AICAR  (cytosol)
   Genes: PRDB01000010_1_148

15. adenine phosphoribosyltransferase, EC 2.4.2.7
   PPi + H+ + AICAR ⇌ PRPP + C04051  (cytosol)
   Genes: PRDB01000010_1_148

Genes: PRDB01000001_1_1097, PRDB01000001_1_1211, PRDB01000010_1_148, PRDB01000001_1_933, PRDB01000005_1_138, PRDB01000009_1_8, PRDB01000001_1_931

Subsystem: adenine and adenosine salvage I